Cholesterol metabolism in Blautia torques ERR1022404
Subsystem of AGORA2 Blautia torques ERR1022404, a genome-scale metabolic model of Blautia torques ERR1022404, version 2.01. It holds 4 reactions and 8 genes.

1. Dimethylallyltranstransferase, EC 2.5.1.1
   Dimethylallyl diphosphate + Isopentenyl diphosphate -> Geranyl diphosphate + Diphosphate  (cytosol)
   Genes: (ERR1022404.contigs.RAST.CDS.929 or ERR1022404.contigs.RAST.CDS.3951) and unknown genes

2. Geranyltranstransferase, EC 2.5.1.10
   Geranyl diphosphate + Isopentenyl diphosphate -> Farnesyl diphosphate + Diphosphate  (cytosol)
   Genes: unknown genes and (ERR1022404.contigs.RAST.CDS.929 or ERR1022404.contigs.RAST.CDS.3951)

3. Farnesyltranstransferase, EC 2.5.1.29
   Farnesyl diphosphate + Isopentenyl diphosphate -> 2-trans,6-trans,10-trans-geranylgeranyl diphosphate(3-) + Diphosphate  (cytosol)
   Genes: ERR1022404.contigs.RAST.CDS.5131 or ERR1022404.contigs.RAST.CDS.2766 or ERR1022404.contigs.RAST.CDS.3801 or ERR1022404.contigs.RAST.CDS.4623

4. Farnesyltranstransferase (Trans, Trans, Cis-Geranylgeranyl Diphosphate-Generating), EC 2.5.1.-
   Farnesyl diphosphate + Isopentenyl diphosphate -> Diphosphate + trans,trans,cis-Geranylgeranyl diphosphate  (cytosol)
   Genes: ERR1022404.contigs.RAST.CDS.5600 or ERR1022404.contigs.RAST.CDS.191

Genes: ERR1022404.contigs.RAST.CDS.929, ERR1022404.contigs.RAST.CDS.3951, ERR1022404.contigs.RAST.CDS.5131, ERR1022404.contigs.RAST.CDS.2766, ERR1022404.contigs.RAST.CDS.3801, ERR1022404.contigs.RAST.CDS.4623, ERR1022404.contigs.RAST.CDS.5600, ERR1022404.contigs.RAST.CDS.191